A KEGG organism pathway
Organism: Pseudomonas sp. HN11 (Prokaryotes > Bacteria > other Gammaproteobacteria > Pseudomonas)
Genes are placed on KEGG's reference pathway by orthology. The organism may not use every step.
Only part of this genome's gene assignments is listed here.

Reactions:
* 3-Hydroxyanthranilate => Cinnavalininate. 2 3-Hydroxyanthranilate + 4 Oxygen <=> Cinnavalininate + 2 Superoxide + 2 Hydrogen peroxide + 2 H+ (R02670, EC 1.11.1.6). Catalysed by catalase: katB (LVW35_24740).
* 2-Oxoadipate => Glutaryl-CoA. 2-Oxoadipate + CoA + NAD+ <=> Glutaryl-CoA + CO2 + NADH + H+ (R01933, EC 1.2.1.-). Catalysed by dihydrolipoyl dehydrogenase: lpdA (LVW35_08745), lpdA (LVW35_17830); 2-oxoglutarate dehydrogenase E2 component (dihydrolipoamide succinyltransferase): odhB (LVW35_08740).
* Crotonoyl-CoA => (S)-3-Hydroxybutanoyl-CoA. (S)-3-Hydroxybutanoyl-CoA <=> Crotonoyl-CoA + H2O (R03026, EC 4.2.1.17). Catalysed by 3-hydroxyacyl-CoA dehydrogenase / enoyl-CoA hydratase / 3-hydroxybutyryl-CoA epimerase / enoyl-CoA isomerase: fadB (LVW35_07585).
* (S)-3-Hydroxybutanoyl-CoA => Acetoacetyl-CoA. (S)-3-Hydroxybutanoyl-CoA + NAD+ <=> Acetoacetyl-CoA + NADH + H+ (R01975, EC 1.1.1.35). Catalysed by 3-hydroxyacyl-CoA dehydrogenase / enoyl-CoA hydratase / 3-hydroxybutyryl-CoA epimerase / enoyl-CoA isomerase: fadB.

The pathway described above: Tryptophan metabolism - Pseudomonas sp. HN11
KEGG pathway pshn00380
Class: Metabolism > Amino acid metabolism
